One subsystem of Path2Models BMID000000142783, a genome-scale metabolic model of Listeria monocytogenes SLCC2755: 6 reactions and 11 genes.
The model assigns no subsystems; reactions are grouped by the KEGG pathway of their KEGG reaction, so a group may be only a fragment of its pathway. Arrows are two-way because the pipeline did not curate directions.

reaction | equation | compartment | EC | gene rule | PMID
L-Alanine:NAD+ oxidoreductase (deaminating) | H2O + L-alanine zwitterion + NAD(+) <-> H(+) + NADH(2-) + NH4(+) + pyruvate | intracellular | 1.4.1.1 | LMOSLCC2755_1587 | -
L-glutamate:NAD+ oxidoreductase (deaminating) | H2O + NAD(+) + L-glutamate <-> H(+) + NADH(2-) + NH4(+) + 2-oxoglutarate | intracellular | 1.4.1.2, 1.4.1.3, 1.4.1.4 | LMOSLCC2755_0565 or LMOSLCC2755_1791 or LMOSLCC2755_1792 or LMOSLCC2755_1957 | -
acetyl-CoA:phosphate acetyltransferase | CoA + acetyl phosphate(2-) <-> acetyl-CoA(4-) + phosphate | intracellular | 2.3.1.8 | LMOSLCC2755_2166 | -
3-Sulfo-L-alanine carboxy-lyase (taurine-forming) | H(+) + L-cysteate(1-) <-> CO(2) + taurine | intracellular | 4.1.1.-, 4.1.1.15, 4.1.1.29 | LMOSLCC2755_0452 or LMOSLCC2755_2368 or LMOSLCC2755_2437 | -
3-Sulfino-L-alanine carboxy-lyase | H(+) + 3-sulfino-L-alanine <-> CO(2) + hypotaurine zwitterion | intracellular | 4.1.1.15, 4.1.1.29 | LMOSLCC2755_0452 or LMOSLCC2755_2368 or LMOSLCC2755_2437 | -
ATP:acetate phosphotransferase | acetyl phosphate(2-) + ADP <-> acetate + ATP | intracellular | 2.7.2.1, 2.7.2.15 | LMOSLCC2755_1160 or LMOSLCC2755_1589 | -

Subsystem: Taurine and hypotaurine metabolism